Path2Models BMID000000142193: Arachidonic acid metabolism
Organism: Streptococcus pneumoniae SPN994039
2 reactions and 1 gene.
The model assigns no subsystems; reactions are grouped by the KEGG pathway of their KEGG reaction, so a group may be only a fragment of its pathway. Arrows are two-way because the pipeline did not curate directions.

- 15(S)-HPETE(1-) + 2 glutathione <-> glutathione disulfide(2-) + H2O + 15(S)-HETE(1-) in the intracellular. Glutathione: 15-HPETE oxidoreductase (EC 1.11.1.9), encoded by SPN994039_03200.
- 2 glutathione + 5(S)-HPTE <-> glutathione disulfide(2-) + H2O + 5-hydroxy-6E,8Z,11Z,14Z-icosatetraenoate in the intracellular. Glutathione: 5-HPETE oxidoreductase (EC 1.11.1.9), encoded by SPN994039_03200.